Valine, leucine and isoleucine biosynthesis - Massilia sp. H-1
KEGG pathway mash00290
Organism: Massilia sp. H-1 (Prokaryotes > Bacteria > Pseudomonadati > Pseudomonadota)
Derived from the reference map by orthology, which does not show that the pathway is active here.
Only part of this genome's gene assignments is listed here.
Class: Metabolism > Amino acid metabolism

Reactions:
(S)-2-Acetolactate <=> 3-Hydroxy-3-methyl-2-oxobutanoic acid (R05071, EC 1.1.1.86). Catalysed by ketol-acid reductoisomerase: ilvC (LP419_32585).
3-Hydroxy-3-methyl-2-oxobutanoic acid <=> (R)-2,3-Dihydroxy-3-methylbutanoate. (R)-2,3-Dihydroxy-3-methylbutanoate + NADP+ <=> 3-Hydroxy-3-methyl-2-oxobutanoic acid + NADPH + H+ (R04440, EC 1.1.1.86). Catalysed by ketol-acid reductoisomerase: ilvC.
(S)-2-Aceto-2-hydroxybutanoate <=> (R)-3-Hydroxy-3-methyl-2-oxopentanoate (R05069, EC 1.1.1.86). Catalysed by ketol-acid reductoisomerase: ilvC.
(R)-3-Hydroxy-3-methyl-2-oxopentanoate <=> (R)-2,3-Dihydroxy-3-methylpentanoate. (R)-2,3-Dihydroxy-3-methylpentanoate + NADP+ <=> (R)-3-Hydroxy-3-methyl-2-oxopentanoate + NADPH + H+ (R05068, EC 1.1.1.86). Catalysed by ketol-acid reductoisomerase: ilvC.
